Monobactam biosynthesis - Sphingopyxis sp. OPL5
KEGG pathway spog00261
Organism: Sphingopyxis sp. OPL5 (Prokaryotes > Bacteria > Alphaproteobacteria > Sphingopyxis)
Derived from the reference map by orthology, which does not show that the pathway is active here.
Only part of this genome's gene assignments is listed here.
Class: Metabolism > Biosynthesis of other secondary metabolites

[Reactions]
* L-Aspartate => 4-Phospho-L-aspartate. ATP + L-Aspartate <=> ADP + 4-Phospho-L-aspartate (R00480, EC 2.7.2.4). Catalysed by aspartate kinase: EEB18_016555.
* Sulfate => Adenylyl sulfate. ATP + Sulfate <=> Diphosphate + Adenylyl sulfate (R00529, EC 2.7.7.4). Catalysed by bifunctional enzyme CysN/CysC: cysN (EEB18_002835), cysN (EEB18_005540), cysN (EEB18_019540); sulfate adenylyltransferase subunit 2: cysD (EEB18_002840), cysD (EEB18_005545), cysD (EEB18_019545).
